AGORA2 Streptococcus oralis SK10: O-glycan degradation
Organism: Streptococcus oralis SK10
5 reactions and 2 genes.

- CMP-N-acetyl-beta-neuraminate(2-) + ganglioside GM1 <=> CMP + GD1b + H+ in the cytosol. GD1b synthase, encoded by HMPREF1113_RS10400.
- N-Acetyl-D-galactosaminyl-1,4-beta-N-acetylneuraminyl-2,3-alpha-D- galactosyl-1,4-beta-D-glucosylceramide + CMP-N-acetyl-beta-neuraminate(2-) <=> CMP + GD2 + H+ in the cytosol. GD2 synthase, encoded by HMPREF1113_RS10400.
- CMP-N-acetyl-beta-neuraminate(2-) + GT1a <=> CMP + GQ1 + H+ in the cytosol. GQ1 synthase, encoded by HMPREF1113_RS10400.
- CMP-N-acetyl-beta-neuraminate(2-) + N-acetylneuraminosyl-D-galactosyl-N-acetyl-D-galactosaminyl-(N-acetylneuraminosyl)-D-galactosyl-D-glucosylceramide dianion <=> CMP + GT1b + H+ in the cytosol. GT1b synthase, encoded by HMPREF1113_RS10400.
- GT1b + H2O => N-acetylneuraminate + GD1b in the cytosol. Sialidase, Cytosol (Neu2), encoded by HMPREF1113_RS09295.